folate polyglutamylation in an organism or community that the file does not name
Subsystem of TRUNC_100 (petemeng/metagenomics-best-practices), a genome-scale metabolic model of an organism or community that the file does not name. It holds 7 reactions and 2 genes.

- ATP + L-Glutamate + Dihydropteroate => H+ + ADP + Phosphate + Dihydrofolate in the cytosol. 7,8-dihydropteroate:L-glutamate ligase (ADP-forming) (EC 6.3.2.12), encoded by TRUNC_100__k141_21507_14. MetaNetX MNXR97403.
- ATP + L-Glutamate + Tetrahydrofolate => H+ + ADP + Phosphate + THF-L-glutamate in the cytosol. Tetrahydrofolate:L-glutamate gamma-ligase (ADP-forming) (EC 6.3.2.17), encoded by TRUNC_100__k141_21507_14.
- ATP + Formate + Tetrahydrofolate => ADP + Phosphate + 10-Formyltetrahydrofolate in the cytosol. Formate:tetrahydrofolate ligase (ADP-forming) (EC 6.3.4.3), no gene assigned. KEGG R00943; MetaNetX MNXR99672.
- ATP + L-Glutamate + 10-Formyltetrahydrofolate => H+ + ADP + Phosphate + 10-Formyl-THF-L-glutamate in the cytosol. 10-Formyltetrahydrofolate:L-glutamate ligase (ADP-forming) (EC 6.3.2.12), encoded by TRUNC_100__k141_21507_14. MetaNetX MNXR107108.
- ATP + L-Glutamate + 10-Formyl-THF-L-glutamate => H+ + ADP + Phosphate + 10-Formyl-THF-polyglutamate in the cytosol. 10-Formyltetrahydrofolyl L-glutamate:L-glutamate gamma-ligase (ADP-forming) (EC 6.3.2.17), encoded by TRUNC_100__k141_21507_14.
- H2O + Glycine + 5-10-Methylenetetrahydrofolate <=> L-Serine + Tetrahydrofolate in the cytosol. 5,10-Methylenetetrahydrofolate:glycine hydroxymethyltransferase (EC 2.1.2.1), encoded by TRUNC_100__k141_50134_90. KEGG R00945; MetaNetX MNXR100142.
- L-Serine + H4MPT => H2O + Glycine + 5,10-Methylenetetrahydromethanopterin in the cytosol. 5,10-methylenetetrahydromethanopterin:glycine hydroxymethyltransferase (EC 2.1.2.1), encoded by TRUNC_100__k141_50134_90.

Genes: TRUNC_100__k141_21507_14, TRUNC_100__k141_50134_90